Transport, periplasmatic in Escherichia coli P0301904 3 (part 6 of 6)
Subsystem of AGORA2 Escherichia coli P0301904 3, a genome-scale metabolic model of Escherichia coli P0301904 3, version 2.01. It holds 1141 reactions.

reaction | equation | compartment | EC | gene rule | PMID
SCH_488128tex: SCH 488128 diffusion extracellular to periplasm | SCH 488128 [extracellular space] <=> SCH 488128 [periplasm] | several | - | - | -
SCH_488128t2pp: Glucuronate transport in via proton symport SCH 488128, periplasmatic | H+ [periplasm] + SCH 488128 [periplasm] => H+ [cytosol] + SCH 488128 [cytosol] | several | - | - | -
SCH_57871_GLCtex: SCH 57871 Glucuronide diffusion extracellular to periplasm | SCH 57871 Glucuronide [extracellular space] <=> SCH 57871 Glucuronide [periplasm] | several | - | - | -
SCH_57871_GLCt2pp: Glucuronate transport in via proton symport SCH 57871 Glucuronide, periplasmatic | H+ [periplasm] + SCH 57871 Glucuronide [periplasm] => H+ [cytosol] + SCH 57871 Glucuronide [cytosol] | several | - | - | -
SCH_57871tepp: beta-glucuronidase reaction product export SCH 57871, periplasmatic | SCH 57871 [cytosol] => SCH 57871 [periplasm] | several | - | - | -
SCH_57871tex: SCH 57871 diffusion extracellular to periplasm | SCH 57871 [extracellular space] <=> SCH 57871 [periplasm] | several | - | - | -
SELNItex: selenite diffusion extracellular to periplasm | selenite [extracellular space] <=> selenite [periplasm] | several | - | - | -
SELtex: selenate diffusion extracellular to periplasm | selenate [extracellular space] <=> selenate [periplasm] | several | - | - | -
SER_Dtex: D-serine diffusion extracellular to periplasm | D-serine [extracellular space] <=> D-serine [periplasm] | several | - | - | -
DSERt2rpp: d_Serine transport via proton symport, periplasmatic | H+ [periplasm] + D-serine [periplasm] <=> H+ [cytosol] + D-serine [cytosol] | several | - | - | -
SER_Ltex: L-serine diffusion extracellular to periplasm | L-serine [extracellular space] <=> L-serine [periplasm] | several | - | - | -
r2471pp: Major Facilitator (Mfs) Tcdb:2.A.18.8.1, periplasmatic | H+ [periplasm] + L-serine [periplasm] => H+ [cytosol] + L-serine [cytosol] | several | - | - | -
r2526pp: Major Facilitator (Mfs) Tcdb:2.A.1.44.1, periplasmatic | L-serine [periplasm] <=> L-serine [cytosol] | several | - | - | -
SFND_1689_GLCtex: Nw 1689 Acyl Glucuronide diffusion extracellular to periplasm | Nw 1689 Acyl Glucuronide [extracellular space] <=> Nw 1689 Acyl Glucuronide [periplasm] | several | - | - | -
SFND_1689_GLCt2pp: Glucuronate transport in via proton symport Nw 1689 Acyl Glucuronide, periplasmatic | H+ [periplasm] + Nw 1689 Acyl Glucuronide [periplasm] => H+ [cytosol] + Nw 1689 Acyl Glucuronide [cytosol] | several | - | - | -
SFND_1689tepp: beta-glucuronidase reaction product export Nw 1689 (N-Dealkylated Safinamide), periplasmatic | Nw 1689 (N-Dealkylated Safinamide) [cytosol] => Nw 1689 (N-Dealkylated Safinamide) [periplasm] | several | - | - | -
SFND_1689tex: Nw 1689 (N-Dealkylated Safinamide) diffusion extracellular to periplasm | Nw 1689 (N-Dealkylated Safinamide) [extracellular space] <=> Nw 1689 (N-Dealkylated Safinamide) [periplasm] | several | - | - | -
SFTZ_GLCtex: Sulfathiazole Glucuronide diffusion extracellular to periplasm | Sulfathiazole Glucuronide [extracellular space] <=> Sulfathiazole Glucuronide [periplasm] | several | - | - | -
SFTZ_GLCt2pp: Glucuronate transport in via proton symport Sulfathiazole Glucuronide, periplasmatic | H+ [periplasm] + Sulfathiazole Glucuronide [periplasm] => H+ [cytosol] + Sulfathiazole Glucuronide [cytosol] | several | - | - | -
SFTZtepp: beta-glucuronidase reaction product export Sulfathiazole, periplasmatic | Sulfathiazole [cytosol] => Sulfathiazole [periplasm] | several | - | - | -
SFTZtex: Sulfathiazole diffusion extracellular to periplasm | Sulfathiazole [extracellular space] <=> Sulfathiazole [periplasm] | several | - | - | -
SHEMEtex: Siroheme diffusion extracellular to periplasm | Siroheme [extracellular space] <=> Siroheme [periplasm] | several | - | - | -
SHEMEabcpp: Siroheme transport via ABC system, periplasmatic | ATP [cytosol] + H2O [cytosol] + Siroheme [periplasm] => ADP [cytosol] + H+ [cytosol] + phosphate [cytosol] + Siroheme [cytosol] | several | - | - | -
SIMVGLUCtex: simvastatin-acyl-glucuronide diffusion extracellular to periplasm | simvastatin-acyl-glucuronide [extracellular space] <=> simvastatin-acyl-glucuronide [periplasm] | several | - | - | -
SIMVGLUCt2pp: Glucuronate transport in via proton symport simvastatin-acyl-glucuronide, periplasmatic | H+ [periplasm] + simvastatin-acyl-glucuronide [periplasm] => H+ [cytosol] + simvastatin-acyl-glucuronide [cytosol] | several | - | - | -
SMAP_GLCtex: 2-Sulfamoylacetylphenol Glucuronide diffusion extracellular to periplasm | 2-Sulfamoylacetylphenol Glucuronide [extracellular space] <=> 2-Sulfamoylacetylphenol Glucuronide [periplasm] | several | - | - | -
SMAP_GLCt2pp: Glucuronate transport in via proton symport 2-Sulfamoylacetylphenol Glucuronide, periplasmatic | H+ [periplasm] + 2-Sulfamoylacetylphenol Glucuronide [periplasm] => H+ [cytosol] + 2-Sulfamoylacetylphenol Glucuronide [cytosol] | several | - | - | -
SMAPtepp: beta-glucuronidase reaction product export 2-Sulfamoylacetylphenol, periplasmatic | 2-Sulfamoylacetylphenol [cytosol] => 2-Sulfamoylacetylphenol [periplasm] | several | - | - | -
SMAPtex: 2-Sulfamoylacetylphenol diffusion extracellular to periplasm | 2-Sulfamoylacetylphenol [extracellular space] <=> 2-Sulfamoylacetylphenol [periplasm] | several | - | - | -
SMVACIDtepp: beta-glucuronidase reaction product export simvastatin dihydroxy acid form, periplasmatic | simvastatin dihydroxy acid form [cytosol] => simvastatin dihydroxy acid form [periplasm] | several | - | - | -
SMVACIDtex: simvastatin dihydroxy acid form diffusion extracellular to periplasm | simvastatin dihydroxy acid form [extracellular space] <=> simvastatin dihydroxy acid form [periplasm] | several | - | - | -
SN38Gtex: SN38 glucuronide diffusion extracellular to periplasm | SN38 glucuronide [extracellular space] <=> SN38 glucuronide [periplasm] | several | - | - | -
SN38Gt2pp: Glucuronate transport in via proton symport SN38 glucuronide, periplasmatic | H+ [periplasm] + SN38 glucuronide [periplasm] => H+ [cytosol] + SN38 glucuronide [cytosol] | several | - | - | -
SN38tepp: beta-glucuronidase reaction product export SN-38 (active metabolite of irinotecan), periplasmatic | SN-38 [cytosol] => SN-38 [periplasm] | several | - | - | -
SN38tex: SN-38 diffusion extracellular to periplasm | SN-38 [extracellular space] <=> SN-38 [periplasm] | several | - | - | -
SO4tex: sulfate diffusion extracellular to periplasm | sulfate [extracellular space] <=> sulfate [periplasm] | several | - | - | -
SO4t2pp: sulfate transport in via proton symport, periplasmatic | H+ [periplasm] + sulfate [periplasm] <=> H+ [cytosol] + sulfate [cytosol] | several | - | - | -
SULabcpp: sulfate transport via ABC system, periplasmatic | ATP [cytosol] + H2O [cytosol] + sulfate [periplasm] => ADP [cytosol] + H+ [cytosol] + phosphate [cytosol] + sulfate [cytosol] | several | 3.6.3.25 | - | -
SPMDtex: Spermidine diffusion extracellular to periplasm | Spermidine [extracellular space] <=> Spermidine [periplasm] | several | - | - | -
SPMDabcpp: spermidine transport via ABC system, periplasmatic | ATP [cytosol] + H2O [cytosol] + Spermidine [periplasm] => ADP [cytosol] + H+ [cytosol] + phosphate [cytosol] + Spermidine [cytosol] | several | 3.6.3.31 | - | -
SPZ_GLCtex: Sulfinpyrazone Glucuronide diffusion extracellular to periplasm | Sulfinpyrazone Glucuronide [extracellular space] <=> Sulfinpyrazone Glucuronide [periplasm] | several | - | - | -
SPZ_GLCt2pp: Glucuronate transport in via proton symport Sulfinpyrazone Glucuronide, periplasmatic | H+ [periplasm] + Sulfinpyrazone Glucuronide [periplasm] => H+ [cytosol] + Sulfinpyrazone Glucuronide [cytosol] | several | - | - | -
SPZ_SFN_GLCtex: Sulfinpyrazone Sulfone Glucuronide diffusion extracellular to periplasm | Sulfinpyrazone Sulfone Glucuronide [extracellular space] <=> Sulfinpyrazone Sulfone Glucuronide [periplasm] | several | - | - | -
SPZ_SFN_GLCt2pp: Glucuronate transport in via proton symport Sulfinpyrazone Sulfone Glucuronide, periplasmatic | H+ [periplasm] + Sulfinpyrazone Sulfone Glucuronide [periplasm] => H+ [cytosol] + Sulfinpyrazone Sulfone Glucuronide [cytosol] | several | - | - | -
SPZ_SFNtepp: beta-glucuronidase reaction product export Sulfinpyrazone Sulfone, periplasmatic | Sulfinpyrazone Sulfone [cytosol] => Sulfinpyrazone Sulfone [periplasm] | several | - | - | -
SPZ_SFNtex: Sulfinpyrazone Sulfone diffusion extracellular to periplasm | Sulfinpyrazone Sulfone [extracellular space] <=> Sulfinpyrazone Sulfone [periplasm] | several | - | - | -
SPZtepp: beta-glucuronidase reaction product export Sulfinpyrazone, periplasmatic | Sulfinpyrazone [cytosol] => Sulfinpyrazone [periplasm] | several | - | - | -
SPZtex: Sulfinpyrazone diffusion extracellular to periplasm | Sulfinpyrazone [extracellular space] <=> Sulfinpyrazone [periplasm] | several | - | - | -
STG_M3tex: Sitagliptin M3 (Ether Glucuronide Conjugate Of A Hydroxylated Derivative) diffusion extracellular to periplasm | Sitagliptin M3 (Ether Glucuronide Conjugate Of A Hydroxylated Derivative) [extracellular space] <=> Sitagliptin M3 (Ether Glucuronide Conjugate Of A Hydroxylated Derivative) [periplasm] | several | - | - | -
STG_M3t2pp: Glucuronate transport in via proton symport Sitagliptin M3 (Ether Glucuronide Conjugate Of A Hydroxylated Derivative), periplasm... <Preview truncated at 128 characters> | H+ [periplasm] + Sitagliptin M3 (Ether Glucuronide Conjugate Of A Hydroxylated Derivative) [periplasm] => H+ [cytosol] + Sitagliptin M3 (Ether Glucuronide Conjugate Of A Hydroxylated Derivative) [cytosol] | several | - | - | -
STG_M4tex: Sitagliptin M4 (N-Carbomyl Glucuronide Conjugate) diffusion extracellular to periplasm | Sitagliptin M4 (N-Carbomyl Glucuronide Conjugate) [extracellular space] <=> Sitagliptin M4 (N-Carbomyl Glucuronide Conjugate) [periplasm] | several | - | - | -
STG_M4t2pp: Glucuronate transport in via proton symport Sitagliptin M4 (N-Carbomyl Glucuronide Conjugate), periplasmatic | H+ [periplasm] + Sitagliptin M4 (N-Carbomyl Glucuronide Conjugate) [periplasm] => H+ [cytosol] + Sitagliptin M4 (N-Carbomyl Glucuronide Conjugate) [cytosol] | several | - | - | -
STGtepp: beta-glucuronidase reaction product export Sitagliptin, periplasmatic | Sitagliptin [cytosol] => Sitagliptin [periplasm] | several | - | - | -
STGtex: Sitagliptin diffusion extracellular to periplasm | Sitagliptin [extracellular space] <=> Sitagliptin [periplasm] | several | - | - | -
SUCRtex: Sucrose diffusion extracellular to periplasm | Sucrose [extracellular space] <=> Sucrose [periplasm] | several | - | - | -
SUCptspp: sucrose transport via PEP:Pyr PTS, periplasmatic | Phosphoenolpyruvate [cytosol] + Sucrose [periplasm] => Pyruvate [cytosol] + Sucrose 6-phosphate [cytosol] | several | - | - | -
SULFACtex: sulfoacetate diffusion extracellular to periplasm | sulfoacetate [extracellular space] <=> sulfoacetate [periplasm] | several | - | - | -
SULFACabcpp: sulfoacetate transport via ABC system, periplasmatic | ATP [cytosol] + H2O [cytosol] + sulfoacetate [periplasm] => ADP [cytosol] + H+ [cytosol] + phosphate [cytosol] + sulfoacetate [cytosol] | several | - | - | -
S_4OH_WARF_GLCtex: S-4-Hydroxywarfarin Glucuronate diffusion extracellular to periplasm | S-4-Hydroxywarfarin Glucuronate [extracellular space] <=> S-4-Hydroxywarfarin Glucuronate [periplasm] | several | - | - | -
S_4OH_WARF_GLCt2pp: Glucuronate transport in via proton symport S-4-Hydroxywarfarin Glucuronate, periplasmatic | S-4-Hydroxywarfarin Glucuronate [periplasm] + H+ [periplasm] => S-4-Hydroxywarfarin Glucuronate [cytosol] + H+ [cytosol] | several | - | - | -
S_4OH_WARFtepp: beta-glucuronidase reaction product export S-4-Hydroxywarfarin, periplasmatic | S-4-Hydroxywarfarin [cytosol] => S-4-Hydroxywarfarin [periplasm] | several | - | - | -
S_4OH_WARFtex: S-4-Hydroxywarfarin diffusion extracellular to periplasm | S-4-Hydroxywarfarin [extracellular space] <=> S-4-Hydroxywarfarin [periplasm] | several | - | - | -
S_6OH_WARF_GLCtex: S-6-Hydroxywarfarin Glucuronate diffusion extracellular to periplasm | S-6-Hydroxywarfarin Glucuronate [extracellular space] <=> S-6-Hydroxywarfarin Glucuronate [periplasm] | several | - | - | -
S_6OH_WARF_GLCt2pp: Glucuronate transport in via proton symport S-6-Hydroxywarfarin Glucuronate, periplasmatic | S-6-Hydroxywarfarin Glucuronate [periplasm] + H+ [periplasm] => S-6-Hydroxywarfarin Glucuronate [cytosol] + H+ [cytosol] | several | - | - | -
S_6OH_WARFtepp: beta-glucuronidase reaction product export S-6-Hydroxywarfarin, periplasmatic | S-6-Hydroxywarfarin [cytosol] => S-6-Hydroxywarfarin [periplasm] | several | - | - | -
S_6OH_WARFtex: S-6-Hydroxywarfarin diffusion extracellular to periplasm | S-6-Hydroxywarfarin [extracellular space] <=> S-6-Hydroxywarfarin [periplasm] | several | - | - | -
TAGURtex: D-Tagaturonate diffusion extracellular to periplasm | D-Tagaturonate [extracellular space] <=> D-Tagaturonate [periplasm] | several | - | - | -
TAGURabcpp: D-Tagaturonate transport via ABC system, periplasmatic | ATP [cytosol] + H2O [cytosol] + D-Tagaturonate [periplasm] => ADP [cytosol] + H+ [cytosol] + phosphate [cytosol] + D-Tagaturonate [cytosol] | several | - | - | -
TATtex: N-(2-Methyl-3-Chlorophenyl)-Anthranilic Acid diffusion extracellular to periplasm | N-(2-Methyl-3-Chlorophenyl)-Anthranilic Acid [extracellular space] <=> N-(2-Methyl-3-Chlorophenyl)-Anthranilic Acid [periplasm] | several | - | - | -
TATt2pp: Glucuronate transport in via proton symport N-(2-Methyl-3-Chlorophenyl)-Anthranilic Acid, periplasmatic | H+ [periplasm] + N-(2-Methyl-3-Chlorophenyl)-Anthranilic Acid [periplasm] => H+ [cytosol] + N-(2-Methyl-3-Chlorophenyl)-Anthranilic Acid [cytosol] | several | - | - | -
TAURtex: Taurine diffusion extracellular to periplasm | Taurine [extracellular space] <=> Taurine [periplasm] | several | - | - | -
TAURabcpp: taurine transport via ABC system, periplasmatic | ATP [cytosol] + H2O [cytosol] + Taurine [periplasm] => ADP [cytosol] + H+ [cytosol] + phosphate [cytosol] + Taurine [cytosol] | several | 3.6.3.36 | - | -
TGZ_GLCtex: Troglitazone Glucuronide diffusion extracellular to periplasm | Troglitazone Glucuronide [extracellular space] <=> Troglitazone Glucuronide [periplasm] | several | - | - | -
TGZ_GLCt2pp: Glucuronate transport in via proton symport Troglitazone Glucuronide, periplasmatic | H+ [periplasm] + Troglitazone Glucuronide [periplasm] => H+ [cytosol] + Troglitazone Glucuronide [cytosol] | several | - | - | -
TGZtepp: beta-glucuronidase reaction product export Troglitazone, periplasmatic | Troglitazone [cytosol] => Troglitazone [periplasm] | several | - | - | -
TGZtex: Troglitazone diffusion extracellular to periplasm | Troglitazone [extracellular space] <=> Troglitazone [periplasm] | several | - | - | -
THFtepp: Tetrahydrofolate secretion, periplasmatic | 5,6,7,8-Tetrahydrofolate [cytosol] => 5,6,7,8-Tetrahydrofolate [periplasm] | several | - | - | -
THFtex: 5,6,7,8-Tetrahydrofolate diffusion extracellular to periplasm | 5,6,7,8-Tetrahydrofolate [extracellular space] <=> 5,6,7,8-Tetrahydrofolate [periplasm] | several | - | - | -
THMtex: Thiamin diffusion extracellular to periplasm | Thiamin [extracellular space] <=> Thiamin [periplasm] | several | - | - | -
THMabcpp: thiamine transport via ABC system, periplasmatic | ATP [cytosol] + H2O [cytosol] + Thiamin [periplasm] => ADP [cytosol] + H+ [cytosol] + phosphate [cytosol] + Thiamin [cytosol] | several | - | - | -
THMtepp: Thiamine export via diffusion, periplasmatic | Thiamin [cytosol] => Thiamin [periplasm] | several | - | - | -
THR_Ltex: L-threonine diffusion extracellular to periplasm | L-threonine [extracellular space] <=> L-threonine [periplasm] | several | - | - | -
THRt2rpp: L-threonine reversible transport via proton symport, periplasmatic | H+ [periplasm] + L-threonine [periplasm] <=> H+ [cytosol] + L-threonine [cytosol] | several | - | - | -
THSACMPtepp: beta-glucuronidase reaction product export thiomethyl-sulphoxide-conjugate-acetaminophen, periplasmatic | thiomethyl-sulphoxide-conjugate-acetaminophen [cytosol] => thiomethyl-sulphoxide-conjugate-acetaminophen [periplasm] | several | - | - | -
THSACMPtex: thiomethyl-sulphoxide-conjugate-acetaminophen diffusion extracellular to periplasm | thiomethyl-sulphoxide-conjugate-acetaminophen [extracellular space] <=> thiomethyl-sulphoxide-conjugate-acetaminophen [periplasm] | several | - | - | -
THYMDtex: Thymidine diffusion extracellular to periplasm | Thymidine [extracellular space] <=> Thymidine [periplasm] | several | - | - | -
THMDt2rpp: Thymidine Transport in via Proton Symport Reversible, periplasmatic | H+ [periplasm] + Thymidine [periplasm] <=> H+ [cytosol] + Thymidine [cytosol] | several | - | - | -
THMDt4pp: Thymidine Transport in via Sodium Symport, periplasmatic | Sodium [periplasm] + Thymidine [periplasm] => Sodium [cytosol] + Thymidine [cytosol] | several | - | - | -
TLF_A_1Atepp: beta-glucuronidase reaction product export Tolfenamic Acid 1A, periplasmatic | Tolfenamic Acid 1A [cytosol] => Tolfenamic Acid 1A [periplasm] | several | - | - | -
TLF_A_1Atex: Tolfenamic Acid 1A diffusion extracellular to periplasm | Tolfenamic Acid 1A [extracellular space] <=> Tolfenamic Acid 1A [periplasm] | several | - | - | -
TLF_A_1Btepp: beta-glucuronidase reaction product export Tolfenamic Acid 1B, periplasmatic | Tolfenamic Acid 1B [cytosol] => Tolfenamic Acid 1B [periplasm] | several | - | - | -
TLF_A_1Btex: Tolfenamic Acid 1B diffusion extracellular to periplasm | Tolfenamic Acid 1B [extracellular space] <=> Tolfenamic Acid 1B [periplasm] | several | - | - | -
TLF_A_1Xtepp: beta-glucuronidase reaction product export Tolfenamic Acid 1X, periplasmatic | Tolfenamic Acid 1X [cytosol] => Tolfenamic Acid 1X [periplasm] | several | - | - | -
TLF_A_1Xtex: Tolfenamic Acid 1X diffusion extracellular to periplasm | Tolfenamic Acid 1X [extracellular space] <=> Tolfenamic Acid 1X [periplasm] | several | - | - | -
TLF_A_2Atepp: beta-glucuronidase reaction product export Tolfenamic Acid 2A, periplasmatic | Tolfenamic Acid 2A [cytosol] => Tolfenamic Acid 2A [periplasm] | several | - | - | -
TLF_A_2Atex: Tolfenamic Acid 2A diffusion extracellular to periplasm | Tolfenamic Acid 2A [extracellular space] <=> Tolfenamic Acid 2A [periplasm] | several | - | - | -
TLF_A_2tepp: beta-glucuronidase reaction product export Tolfenamic Acid 2, periplasmatic | Tolfenamic Acid 2 [cytosol] => Tolfenamic Acid 2 [periplasm] | several | - | - | -
TLF_A_2tex: Tolfenamic Acid 2 diffusion extracellular to periplasm | Tolfenamic Acid 2 [extracellular space] <=> Tolfenamic Acid 2 [periplasm] | several | - | - | -
TLF_A_3tepp: beta-glucuronidase reaction product export Tolfenamic Acid 3, periplasmatic | Tolfenamic Acid 3 [cytosol] => Tolfenamic Acid 3 [periplasm] | several | - | - | -
TLF_A_3tex: Tolfenamic Acid 3 diffusion extracellular to periplasm | Tolfenamic Acid 3 [extracellular space] <=> Tolfenamic Acid 3 [periplasm] | several | - | - | -
TLF_A_4tepp: beta-glucuronidase reaction product export Tolfenamic Acid 4, periplasmatic | Tolfenamic Acid 4 [cytosol] => Tolfenamic Acid 4 [periplasm] | several | - | - | -
TLF_A_4tex: Tolfenamic Acid 4 diffusion extracellular to periplasm | Tolfenamic Acid 4 [extracellular space] <=> Tolfenamic Acid 4 [periplasm] | several | - | - | -
TLF_A_M1tex: N-(2-Hydroxymethyl-3-Chlorophenyl)-Anthranilic Acid  diffusion extracellular to periplasm | N-(2-Hydroxymethyl-3-Chlorophenyl)-Anthranilic Acid [extracellular space] <=> N-(2-Hydroxymethyl-3-Chlorophenyl)-Anthranilic Acid [periplasm] | several | - | - | -
TLF_A_M1t2pp: Glucuronate transport in via proton symport N-(2-Hydroxymethyl-3-Chlorophenyl)-Anthranilic Acid, periplasmatic | H+ [periplasm] + N-(2-Hydroxymethyl-3-Chlorophenyl)-Anthranilic Acid [periplasm] => H+ [cytosol] + N-(2-Hydroxymethyl-3-Chlorophenyl)-Anthranilic Acid [cytosol] | several | - | - | -
TLF_A_M2tex: N-(2-Hydroxymethyl-3-Chloro-4-Hydroxyphenyl)-Anthranilic Acid  diffusion extracellular to periplasm | N-(2-Hydroxymethyl-3-Chloro-4-Hydroxyphenyl)-Anthranilic Acid [extracellular space] <=> N-(2-Hydroxymethyl-3-Chloro-4-Hydroxyphenyl)-Anthranilic Acid [periplasm] | several | - | - | -
TLF_A_M2t2pp: Glucuronate transport in via proton symport N-(2-Hydroxymethyl-3-Chloro-4-Hydroxyphenyl)-Anthranilic Acid, periplasmatic | H+ [periplasm] + N-(2-Hydroxymethyl-3-Chloro-4-Hydroxyphenyl)-Anthranilic Acid [periplasm] => H+ [cytosol] + N-(2-Hydroxymethyl-3-Chloro-4-Hydroxyphenyl)-Anthranilic Acid [cytosol] | several | - | - | -
TLF_A_M3tex: N-(2-Formyl-3-Chlorophenyl) Anthranilic Acid  diffusion extracellular to periplasm | N-(2-Formyl-3-Chlorophenyl) Anthranilic Acid [extracellular space] <=> N-(2-Formyl-3-Chlorophenyl) Anthranilic Acid [periplasm] | several | - | - | -
TLF_A_M3t2pp: Glucuronate transport in via proton symport N-(2-Formyl-3-Chlorophenyl) Anthranilic Acid, periplasmatic | H+ [periplasm] + N-(2-Formyl-3-Chlorophenyl) Anthranilic Acid [periplasm] => H+ [cytosol] + N-(2-Formyl-3-Chlorophenyl) Anthranilic Acid [cytosol] | several | - | - | -
TLF_A_M4Atex: Tolfenamic Acid M4A diffusion extracellular to periplasm | Tolfenamic Acid M4A [extracellular space] <=> Tolfenamic Acid M4A [periplasm] | several | - | - | -
TLF_A_M4At2pp: Glucuronate transport in via proton symport Tolfenamic Acid M4A, periplasmatic | H+ [periplasm] + Tolfenamic Acid M4A [periplasm] => H+ [cytosol] + Tolfenamic Acid M4A [cytosol] | several | - | - | -
TLF_A_M4tex: N-(2-Methyl-3- Chloro-4-Hydroxyphenyl)-Anthranilic Acid  diffusion extracellular to periplasm | N-(2-Methyl-3- Chloro-4-Hydroxyphenyl)-Anthranilic Acid [extracellular space] <=> N-(2-Methyl-3- Chloro-4-Hydroxyphenyl)-Anthranilic Acid [periplasm] | several | - | - | -
TLF_A_M4t2pp: Glucuronate transport in via proton symport N-(2-Methyl-3- Chloro-4-Hydroxyphenyl)-Anthranilic Acid, periplasmatic | H+ [periplasm] + N-(2-Methyl-3- Chloro-4-Hydroxyphenyl)-Anthranilic Acid [periplasm] => H+ [cytosol] + N-(2-Methyl-3- Chloro-4-Hydroxyphenyl)-Anthranilic Acid [cytosol] | several | - | - | -
TLF_A_M5Atex: Tolfenamic Acid M5A diffusion extracellular to periplasm | Tolfenamic Acid M5A [extracellular space] <=> Tolfenamic Acid M5A [periplasm] | several | - | - | -
TLF_A_M5At2pp: Glucuronate transport in via proton symport Tolfenamic Acid M5A, periplasmatic | H+ [periplasm] + Tolfenamic Acid M5A [periplasm] => H+ [cytosol] + Tolfenamic Acid M5A [cytosol] | several | - | - | -
TLF_A_M5Btex: Tolfenamic Acid M5B diffusion extracellular to periplasm | Tolfenamic Acid M5B [extracellular space] <=> Tolfenamic Acid M5B [periplasm] | several | - | - | -
TLF_A_M5Bt2pp: Glucuronate transport in via proton symport Tolfenamic Acid M5B, periplasmatic | H+ [periplasm] + Tolfenamic Acid M5B [periplasm] => H+ [cytosol] + Tolfenamic Acid M5B [cytosol] | several | - | - | -
TLF_A_M5tex: N-(2-Methyl-3-Chloro-5-Hydroxyphenyl)-Anthranilic Acid  diffusion extracellular to periplasm | N-(2-Methyl-3-Chloro-5-Hydroxyphenyl)-Anthranilic Acid [extracellular space] <=> N-(2-Methyl-3-Chloro-5-Hydroxyphenyl)-Anthranilic Acid [periplasm] | several | - | - | -
TLF_A_M5t2pp: Glucuronate transport in via proton symport N-(2-Methyl-3-Chloro-5-Hydroxyphenyl)-Anthranilic Acid, periplasmatic | H+ [periplasm] + N-(2-Methyl-3-Chloro-5-Hydroxyphenyl)-Anthranilic Acid [periplasm] => H+ [cytosol] + N-(2-Methyl-3-Chloro-5-Hydroxyphenyl)-Anthranilic Acid [cytosol] | several | - | - | -
TLF_A_M5tepp: beta-glucuronidase reaction product export N-(2-Methyl-3-Chloro-5-Hydroxyphenyl)-Anthranilic Acid, periplasmatic | N-(2-Methyl-3-Chloro-5-Hydroxyphenyl)-Anthranilic Acid [cytosol] => N-(2-Methyl-3-Chloro-5-Hydroxyphenyl)-Anthranilic Acid [periplasm] | several | - | - | -
TLF_A_M6tex: N-(2-Carboxy-3-Chlorophenyl)-Anthranilic Acid  diffusion extracellular to periplasm | N-(2-Carboxy-3-Chlorophenyl)-Anthranilic Acid [extracellular space] <=> N-(2-Carboxy-3-Chlorophenyl)-Anthranilic Acid [periplasm] | several | - | - | -
TLF_A_M6t2pp: Glucuronate transport in via proton symport N-(2-Carboxy-3-Chlorophenyl)-Anthranilic Acid, periplasmatic | H+ [periplasm] + N-(2-Carboxy-3-Chlorophenyl)-Anthranilic Acid [periplasm] => H+ [cytosol] + N-(2-Carboxy-3-Chlorophenyl)-Anthranilic Acid [cytosol] | several | - | - | -
TLF_A_M9tex: N-(2-Methyl-3-Chloro-4-Metoxyphenyl)-Anthranilic Acid  diffusion extracellular to periplasm | N-(2-Methyl-3-Chloro-4-Metoxyphenyl)-Anthranilic Acid [extracellular space] <=> N-(2-Methyl-3-Chloro-4-Metoxyphenyl)-Anthranilic Acid [periplasm] | several | - | - | -
TLF_A_M9t2pp: Glucuronate transport in via proton symport N-(2-Methyl-3-Chloro-4-Metoxyphenyl)-Anthranilic Acid, periplasmatic | H+ [periplasm] + N-(2-Methyl-3-Chloro-4-Metoxyphenyl)-Anthranilic Acid [periplasm] => H+ [cytosol] + N-(2-Methyl-3-Chloro-4-Metoxyphenyl)-Anthranilic Acid [cytosol] | several | - | - | -
TLF_Atepp: beta-glucuronidase reaction product export Tolfenamic Acid, periplasmatic | Tolfenamic Acid [cytosol] => Tolfenamic Acid [periplasm] | several | - | - | -
TLF_Atex: Tolfenamic Acid diffusion extracellular to periplasm | Tolfenamic Acid [extracellular space] <=> Tolfenamic Acid [periplasm] | several | - | - | -
TLMS_GLCtex: Telmisartan Glucuronide diffusion extracellular to periplasm | Telmisartan Glucuronide [extracellular space] <=> Telmisartan Glucuronide [periplasm] | several | - | - | -
TLMS_GLCt2pp: Glucuronate transport in via proton symport Telmisartan Glucuronide, periplasmatic | H+ [periplasm] + Telmisartan Glucuronide [periplasm] => H+ [cytosol] + Telmisartan Glucuronide [cytosol] | several | - | - | -
TLMStepp: beta-glucuronidase reaction product export Telmisartan, periplasmatic | Telmisartan [cytosol] => Telmisartan [periplasm] | several | - | - | -
TLMStex: Telmisartan diffusion extracellular to periplasm | Telmisartan [extracellular space] <=> Telmisartan [periplasm] | several | - | - | -
TMACMPtepp: beta-glucuronidase reaction product export thiomethyl-conjugate-acetaminophen, periplasmatic | thiomethyl-conjugate-acetaminophen [cytosol] => thiomethyl-conjugate-acetaminophen [periplasm] | several | - | - | -
TMACMPtex: thiomethyl-conjugate-acetaminophen diffusion extracellular to periplasm | thiomethyl-conjugate-acetaminophen [extracellular space] <=> thiomethyl-conjugate-acetaminophen [periplasm] | several | - | - | -
TMAOtex: Trimethylamine N-oxide diffusion extracellular to periplasm | Trimethylamine N-oxide [extracellular space] <=> Trimethylamine N-oxide [periplasm] | several | - | - | -
TMAtex: trimethylamine diffusion extracellular to periplasm | trimethylamine [extracellular space] <=> trimethylamine [periplasm] | several | - | - | -
TOLCP_AC_GLCtex: Tolcapone N-Acetyl Amino Glucuronide diffusion extracellular to periplasm | Tolcapone N-Acetyl Amino Glucuronide [extracellular space] <=> Tolcapone N-Acetyl Amino Glucuronide [periplasm] | several | - | - | -
TOLCP_AC_GLCt2pp: Glucuronate transport in via proton symport Tolcapone N-Acetyl Amino Glucuronide, periplasmatic | H+ [periplasm] + Tolcapone N-Acetyl Amino Glucuronide [periplasm] => H+ [cytosol] + Tolcapone N-Acetyl Amino Glucuronide [cytosol] | several | - | - | -
TOLCP_ACtepp: beta-glucuronidase reaction product export Tolcapone N-Acetyl Amino Metabolite, periplasmatic | Tolcapone N-Acetyl Amino Metabolite [cytosol] => Tolcapone N-Acetyl Amino Metabolite [periplasm] | several | - | - | -
TOLCP_ACtex: Tolcapone N-Acetyl Amino Metabolite diffusion extracellular to periplasm | Tolcapone N-Acetyl Amino Metabolite [extracellular space] <=> Tolcapone N-Acetyl Amino Metabolite [periplasm] | several | - | - | -
TOLCP_AM_GLCtex: Tolcapone Amine Glucuronide diffusion extracellular to periplasm | Tolcapone Amine Glucuronide [extracellular space] <=> Tolcapone Amine Glucuronide [periplasm] | several | - | - | -
TOLCP_AM_GLCt2pp: Glucuronate transport in via proton symport Tolcapone Amine Glucuronide, periplasmatic | H+ [periplasm] + Tolcapone Amine Glucuronide [periplasm] => H+ [cytosol] + Tolcapone Amine Glucuronide [cytosol] | several | - | - | -
TOLCP_AMtepp: beta-glucuronidase reaction product export Tolcapone Amine Derivative, periplasmatic | Tolcapone Amine Derivative [cytosol] => Tolcapone Amine Derivative [periplasm] | several | - | - | -
TOLCP_AMtex: Tolcapone Amine Derivative diffusion extracellular to periplasm | Tolcapone Amine Derivative [extracellular space] <=> Tolcapone Amine Derivative [periplasm] | several | - | - | -
TOLCP_GLCtex: Tolcapone 3-Beta-D-Glucuronide diffusion extracellular to periplasm | Tolcapone 3-Beta-D-Glucuronide [extracellular space] <=> Tolcapone 3-Beta-D-Glucuronide [periplasm] | several | - | - | -
TOLCP_GLCt2pp: Glucuronate transport in via proton symport Tolcapone 3-Beta-D-Glucuronide, periplasmatic | H+ [periplasm] + Tolcapone 3-Beta-D-Glucuronide [periplasm] => H+ [cytosol] + Tolcapone 3-Beta-D-Glucuronide [cytosol] | several | - | - | -
TOLCPtepp: beta-glucuronidase reaction product export Tolcapone?Ñ?è, periplasmatic | Tolcapone [cytosol] => Tolcapone [periplasm] | several | - | - | -
TOLCPtex: Tolcapone?Ñ?è diffusion extracellular to periplasm | Tolcapone [extracellular space] <=> Tolcapone [periplasm] | several | - | - | -
TPNOHtepp: beta-glucuronidase reaction product export Tempol Hydroxylamine, periplasmatic | Tempol Hydroxylamine [cytosol] => Tempol Hydroxylamine [periplasm] | several | - | - | -
TPNOHtex: Tempol Hydroxylamine diffusion extracellular to periplasm | Tempol Hydroxylamine [extracellular space] <=> Tempol Hydroxylamine [periplasm] | several | - | - | -
TPNO_1GLC_4Gtex: Tempol 1-O-Glucuronide And 4-O-Glucoside diffusion extracellular to periplasm | Tempol 1-O-Glucuronide And 4-O-Glucoside [extracellular space] <=> Tempol 1-O-Glucuronide And 4-O-Glucoside [periplasm] | several | - | - | -
TPNO_1GLC_4Gt2pp: Glucuronate transport in via proton symport Tempol 1-O-Glucuronide And 4-O-Glucoside, periplasmatic | H+ [periplasm] + Tempol 1-O-Glucuronide And 4-O-Glucoside [periplasm] => H+ [cytosol] + Tempol 1-O-Glucuronide And 4-O-Glucoside [cytosol] | several | - | - | -
TPNO_4GLCtex: Tempol 4-O-Glucuronide diffusion extracellular to periplasm | Tempol 4-O-Glucuronide [extracellular space] <=> Tempol 4-O-Glucuronide [periplasm] | several | - | - | -
TPNO_4GLCt2pp: Glucuronate transport in via proton symport Tempol 4-O-Glucuronide, periplasmatic | H+ [periplasm] + Tempol 4-O-Glucuronide [periplasm] => H+ [cytosol] + Tempol 4-O-Glucuronide [cytosol] | several | - | - | -
TPNO_4Gtepp: beta-glucuronidase reaction product export Tempol 4-O-Glucoside, periplasmatic | Tempol 4-O-Glucoside [cytosol] => Tempol 4-O-Glucoside [periplasm] | several | - | - | -
TPNO_4Gtex: Tempol 4-O-Glucoside diffusion extracellular to periplasm | Tempol 4-O-Glucoside [extracellular space] <=> Tempol 4-O-Glucoside [periplasm] | several | - | - | -
TREtex: Trehalose diffusion extracellular to periplasm | Trehalose [extracellular space] <=> Trehalose [periplasm] | several | - | - | -
TREptspp: trehalose transport via PEP:Pyr PTS, periplasmatic | Phosphoenolpyruvate [cytosol] + Trehalose [periplasm] => Pyruvate [cytosol] + alpha,alpha-Trehalose 6-phosphate [cytosol] | several | 2.7.1.69 | - | -
TRP_Ltex: L-tryptophan diffusion extracellular to periplasm | L-tryptophan [extracellular space] <=> L-tryptophan [periplasm] | several | - | - | -
TRPt2rpp: L-tryptophan reversible transport via proton symport, periplasmatic | H+ [periplasm] + L-tryptophan [periplasm] <=> H+ [cytosol] + L-tryptophan [cytosol] | several | - | - | -
TSACMGLUCtex: thiomethyl-sulphoxide-acetaminophen-glucuronide diffusion extracellular to periplasm | thiomethyl-sulphoxide-acetaminophen-glucuronide [extracellular space] <=> thiomethyl-sulphoxide-acetaminophen-glucuronide [periplasm] | several | - | - | -
TSACMGLUCt2pp: Glucuronate transport in via proton symport thiomethyl-sulphoxide-acetaminophen-glucuronide, periplasmatic | H+ [periplasm] + thiomethyl-sulphoxide-acetaminophen-glucuronide [periplasm] => H+ [cytosol] + thiomethyl-sulphoxide-acetaminophen-glucuronide [cytosol] | several | - | - | -
TSULtex: thiosulfate(2-) diffusion extracellular to periplasm | thiosulfate(2-) [extracellular space] <=> thiosulfate(2-) [periplasm] | several | - | - | -
TSULabcpp: thiosulfate transport via ABC system, periplasmatic | ATP [cytosol] + H2O [cytosol] + thiosulfate(2-) [periplasm] => ADP [cytosol] + H+ [cytosol] + phosphate [cytosol] + thiosulfate(2-) [cytosol] | several | 3.6.3.25 | - | -
TTDCAtex: tetradecanoate (n-C14:0) diffusion extracellular to periplasm | tetradecanoate (n-C14:0) [extracellular space] <=> tetradecanoate (n-C14:0) [periplasm] | several | - | - | -
TTDCAt2pp: Tetradecanoate transport via proton symport, periplasmatic | H+ [periplasm] + tetradecanoate (n-C14:0) [periplasm] => H+ [cytosol] + tetradecanoate (n-C14:0) [cytosol] | several | - | - | -
TYR_Ltex: L-tyrosine diffusion extracellular to periplasm | L-tyrosine [extracellular space] <=> L-tyrosine [periplasm] | several | - | - | -
TYRt2rpp: L-tyrosine reversible transport via proton symport, periplasmatic | H+ [periplasm] + L-tyrosine [periplasm] <=> H+ [cytosol] + L-tyrosine [cytosol] | several | - | - | -
URAtex: uracil diffusion extracellular to periplasm | uracil [extracellular space] <=> uracil [periplasm] | several | - | - | -
URAt2pp: uracil transport in via proton symport, periplasmatic | H+ [periplasm] + uracil [periplasm] => H+ [cytosol] + uracil [cytosol] | several | - | - | -
URItex: Uridine diffusion extracellular to periplasm | Uridine [extracellular space] <=> Uridine [periplasm] | several | - | - | -
URIt2rpp: Uridine Transport in via Proton Symport Reversible, periplasmatic | H+ [periplasm] + Uridine [periplasm] <=> H+ [cytosol] + Uridine [cytosol] | several | - | - | -
URIt4pp: Uridine Transport in via Sodium Symport, periplasmatic | Sodium [periplasm] + Uridine [periplasm] => Sodium [cytosol] + Uridine [cytosol] | several | - | - | -
VAL_Ltex: L-valine diffusion extracellular to periplasm | L-valine [extracellular space] <=> L-valine [periplasm] | several | - | - | -
VALabcpp: L-valine transport via ABC system, periplasmatic | ATP [cytosol] + H2O [cytosol] + L-valine [periplasm] => ADP [cytosol] + H+ [cytosol] + phosphate [cytosol] + L-valine [cytosol] | several | - | - | -
VALt2rpp: L-valine reversible transport via proton symport, periplasmatic | H+ [periplasm] + L-valine [periplasm] <=> H+ [cytosol] + L-valine [cytosol] | several | - | - | -
XANtex: Xanthine diffusion extracellular to periplasm | Xanthine [extracellular space] <=> Xanthine [periplasm] | several | - | - | -
XANt2pp: xanthine transport in via proton symport, periplasmatic | H+ [periplasm] + Xanthine [periplasm] => H+ [cytosol] + Xanthine [cytosol] | several | - | - | -
XTSNtex: xanthosine diffusion extracellular to periplasm | xanthosine [extracellular space] <=> xanthosine [periplasm] | several | - | - | -
XTSNt2rpp: Xanthosine transport via proton symport (periplasm), periplasmatic | H+ [periplasm] + xanthosine [periplasm] <=> H+ [cytosol] + xanthosine [cytosol] | several | - | - | -
XYL_Dtex: aldehydo-D-xylose diffusion extracellular to periplasm | aldehydo-D-xylose [extracellular space] <=> aldehydo-D-xylose [periplasm] | several | - | - | -
XYLabcpp: D-xylose transport via ABC system, periplasmatic | ATP [cytosol] + H2O [cytosol] + aldehydo-D-xylose [periplasm] => ADP [cytosol] + H+ [cytosol] + phosphate [cytosol] + aldehydo-D-xylose [cytosol] | several | - | - | -
XYLtpp: D-Xylose Reversible Transport, periplasmatic | aldehydo-D-xylose [periplasm] <=> aldehydo-D-xylose [cytosol] | several | - | - | -
ZN2tex: Zinc diffusion extracellular to periplasm | Zinc [extracellular space] <=> Zinc [periplasm] | several | - | - | -
ZNabcpp: zinc transport via ABC system, periplasmatic | ATP [cytosol] + H2O [cytosol] + Zinc [periplasm] => ADP [cytosol] + H+ [cytosol] + phosphate [cytosol] + Zinc [cytosol] | several | 3.6.3.5 | - | -